A KEGG organism pathway
Organism: Shigella dysenteriae Sd197 (Prokaryotes > Bacteria > Enterobacteria > Shigella)
Projected from a reference pathway through KEGG orthologs, so not all of it need apply to this organism.

Interactions and regulation (reference wiring, genes placed by orthology)
- Key: -> activation, -| inhibition, => induced expression, =| repressed expression, --- binding, -+- dissociation, ..> indirect effect, -/- lost interaction, ... state change.
- yfhO -> sseA
- yfhO -> yhhP
- yhhP -> yheN
- yheN -> yheM; yccK
- yccK -> ycfB (binding/association)
- moaD --- moeB
- moaD -> moaE
- yfhO -> moeB
- yheL -> yheM

Genes
- yfhO (SDY_2726): putative aminotransferase [K04487; EC 2.8.1.7]
- sseA (SDY_2717): putative thiosulfate sulfurtransferase [K01011; EC 2.8.1.1, 2.8.1.2]
- yhhP (SDY_3621): conserved hypothetical protein [K04085; EC 2.8.1.-]
- yheL (SDY_3504): conserved hypothetical protein [K07237]
- yheM (SDY_3505): conserved hypothetical protein [K07236]
- yheN (SDY_3506): conserved hypothetical protein [K07235; EC 2.8.1.-]
- [EC:2.8.1.-]
- yccK (SDY_0944): putative sulfite reductase [K11179; EC 2.8.1.-]
- ycfB (SDY_2019): conserved hypothetical protein [K00566; EC 2.8.1.13]
- moaE (SDY_0821): molybdopterin converting factor, subunit 2 [K03635; EC 2.8.1.12]
- moaA (SDY_0825): molybdopterin biosynthesis, protein [K03639; EC 4.1.99.22]
- moaD (SDY_0822): molybdopterin biosynthesis [K03636]
- moeB (SDY_0761): molybdopterin biosynthesis [K21029; EC 2.7.7.80]
- moaC (SDY_0823): molybdopterin biosynthesis, protein [K03637; EC 4.6.1.17]

The pathway described above: Sulfur relay system - Shigella dysenteriae Sd197
KEGG pathway sdy04122
Class: Genetic Information Processing > Folding, sorting and degradation
